# Biosynthesis of cofactors - Rhododendron vialii (part 2 of 2)
KEGG pathway rvl01240
Organism: Rhododendron vialii (Eukaryotes > Plants > Eudicots > Heath family)
Genes are placed on KEGG's reference pathway by orthology. The organism may not use every step.

## Lipoic acid biosynthesis, plants and bacteria, octanoyl-ACP => dihydrolipoyl-E2/H (module M00881, complete in this genome)
3. From the substrate of step 1: Octanoyl-[acp] => [Glycine cleavage system H]-N6-octanoyl-L-lysine. Octanoyl-[acp] + Glycine cleavage system H <=> [Glycine cleavage system H]-N6-octanoyl-L-lysine + Acyl-carrier protein (R12428, EC 2.3.1.181). Catalysed by lipoyl(octanoyl) transferase: 131298091, 131328291; lipoyl(octanoyl) transferase 2: 131317565.
4. [Glycine cleavage system H]-N6-octanoyl-L-lysine => Dihydrolipoylprotein. [Glycine cleavage system H]-N6-octanoyl-L-lysine + [Fe-S] cluster scaffold protein carrying a [4Fe-4S]2+ cluster + 2 S-Adenosyl-L-methionine + 2 Reduced [2Fe-2S] ferredoxin + 8 H+ <=> Dihydrolipoylprotein + [Fe-S] cluster scaffold protein + 2 Hydrogen sulfide + 4 Fe2+ + 2 L-Methionine + 2 5'-Deoxyadenosine + 2 Oxidized [2Fe-2S] ferredoxin (R12424, EC 2.8.1.8). Catalysed by lipoyl synthase: 131329021, 131333655.

## Glutathione biosynthesis, glutamate => glutathione (module M00118, complete in this genome)
1. L-Glutamate => gamma-L-Glutamyl-L-cysteine. ATP + L-Glutamate + L-Cysteine <=> ADP + Orthophosphate + gamma-L-Glutamyl-L-cysteine (R00894, EC 6.3.2.2). Catalysed by glutamate---cysteine ligase: 131315641, 131315642.
2. gamma-L-Glutamyl-L-cysteine => Glutathione. ATP + gamma-L-Glutamyl-L-cysteine + Glycine <=> ADP + Orthophosphate + Glutathione (R00497, EC 6.3.2.3). Catalysed by glutathione synthase: 131334641.

## Plastoquinone biosynthesis, homogentisate + solanesyl-PP => plastoquinol (module M00933, complete in this genome)
1. Homogentisate + all-trans-Nonaprenyl diphosphate => 2-Methyl-6-solanyl-1,4-benzoquinol. Homogentisate + all-trans-Nonaprenyl diphosphate <=> 2-Methyl-6-solanyl-1,4-benzoquinol + Diphosphate + CO2 (R08782, EC 2.5.1.117). Catalysed by homogentisate solanesyltransferase: 131318825.
2. 2-Methyl-6-solanyl-1,4-benzoquinol => Plastoquinol-9. S-Adenosyl-L-methionine + 2-Methyl-6-solanyl-1,4-benzoquinol <=> S-Adenosyl-L-homocysteine + Plastoquinol-9 (R10709, EC 2.1.1.295). Catalysed by MPBQ/MSBQ methyltransferase: 131313665, 131322104, 131324225.

## Pimeloyl-ACP biosynthesis, BioC-BioH pathway, malonyl-ACP => pimeloyl-ACP (module M00572, partly present)
1. Malonyl-[acyl-carrier protein] => Malonyl-[acp] methyl ester. Reaction R09543. No gene is listed for this step.
2. Malonyl-[acp] methyl ester => 3-Ketoglutaryl-[acp] methyl ester. Malonyl-[acp] methyl ester + Malonyl-[acyl-carrier protein] <=> 3-Ketoglutaryl-[acp] methyl ester + CO2 + Acyl-carrier protein (R10115, EC 2.3.1.179). Catalysed by 3-oxoacyl-[acyl-carrier-protein] synthase II: 131312416, 131317935, 131317936, 131319814, 131319999, 131327011, 131328931.
3. 3-Ketoglutaryl-[acp] methyl ester => 3-Hydroxyglutaryl-[acp] methyl ester. 3-Ketoglutaryl-[acp] methyl ester + NADPH + H+ <=> 3-Hydroxyglutaryl-[acp] methyl ester + NADP+ (R10116, EC 1.1.1.100). Catalysed by 3-oxoacyl-[acyl-carrier protein] reductase: 131309341, 131309734, 131309972, 131311101, 131319295, 131319297.
4. 3-Hydroxyglutaryl-[acp] methyl ester => Enoylglutaryl-[acp] methyl ester. 3-Hydroxyglutaryl-[acp] methyl ester <=> Enoylglutaryl-[acp] methyl ester + H2O (R10117, EC 4.2.1.59). Catalysed by 3-hydroxyacyl-[acyl-carrier-protein] dehydratase: 131308881.
5. Enoylglutaryl-[acp] methyl ester => Glutaryl-[acp] methyl ester. Enoylglutaryl-[acp] methyl ester + NADPH + H+ <=> Glutaryl-[acp] methyl ester + NADP+ (R10118, EC 1.3.1.10). Catalysed by enoyl-[acyl-carrier protein] reductase I: 131313617, 131322818.
6. Glutaryl-[acp] methyl ester => 3-Ketopimeloyl-[acp] methyl ester. Glutaryl-[acp] methyl ester + Malonyl-[acyl-carrier protein] <=> 3-Ketopimeloyl-[acp] methyl ester + CO2 + Acyl-carrier protein (R10119, EC 2.3.1.179). Catalysed by 3-oxoacyl-[acyl-carrier-protein] synthase II: 131312416, 131317935, 131317936, 131319814, 131319999, 131327011, 131328931.
7. 3-Ketopimeloyl-[acp] methyl ester => 3-Hydroxypimeloyl-[acp] methyl ester. 3-Ketopimeloyl-[acp] methyl ester + NADPH + H+ <=> 3-Hydroxypimeloyl-[acp] methyl ester + NADP+ (R10120, EC 1.1.1.100). Catalysed by 3-oxoacyl-[acyl-carrier protein] reductase: 131309341, 131309734, 131309972, 131311101, 131319295, 131319297.
8. 3-Hydroxypimeloyl-[acp] methyl ester => Enoylpimeloyl-[acp] methyl ester. 3-Hydroxypimeloyl-[acp] methyl ester <=> Enoylpimeloyl-[acp] methyl ester + H2O (R10121, EC 4.2.1.59). Catalysed by 3-hydroxyacyl-[acyl-carrier-protein] dehydratase: 131308881.
9. Enoylpimeloyl-[acp] methyl ester => Pimeloyl-[acyl-carrier protein] methyl ester. Enoylpimeloyl-[acp] methyl ester + NADPH + H+ <=> Pimeloyl-[acyl-carrier protein] methyl ester + NADP+ (R10122, EC 1.3.1.10). Catalysed by enoyl-[acyl-carrier protein] reductase I: 131313617, 131322818.
10. Pimeloyl-[acyl-carrier protein] methyl ester => Pimeloyl-[acyl-carrier protein]. Reaction R09725. No gene is listed for this step.

## Heme biosynthesis, bacteria, glutamyl-tRNA => coproporphyrin III => heme (module M00926, partly present)
1. L-Glutamyl-tRNA(Glu) => (S)-4-Amino-5-oxopentanoate. Reaction R04109 (131328025, 131330742, 131331995), as in step 2 of module M00121.
2. (S)-4-Amino-5-oxopentanoate => 5-Aminolevulinate. Reaction R02272 (131311962), as in step 3 of module M00121.
3. 5-Aminolevulinate => Porphobilinogen. Reaction R00036 (131327423), as in step 4 of module M00121.
4. Porphobilinogen => Hydroxymethylbilane. Reaction R00084 (131331242), as in step 5 of module M00121.
5. Hydroxymethylbilane => Uroporphyrinogen III. Reaction R03165 (131331169), as in step 6 of module M00121.
6. Uroporphyrinogen III => Coproporphyrinogen III. Reaction R03197 (131300939, 131331528), as in step 7 of module M00121.
7. Coproporphyrinogen III => Coproporphyrin III. Coproporphyrinogen III + 3 Oxygen <=> Coproporphyrin III + 3 Hydrogen peroxide (R04178, EC 1.3.3.15). Catalysed by protoporphyrinogen/coproporphyrinogen III oxidase: 131304081, 131312664.
8. Coproporphyrin III => Fe-coproporphyrin III. Fe-coproporphyrin III + 2 H+ <=> Coproporphyrin III + Fe2+ (R11329, EC 4.99.1.9). Catalysed by protoporphyrin/coproporphyrin ferrochelatase: 131303314, 131306729.
9. Fe-coproporphyrin III => Heme. Reaction R11522. No gene is listed for this step.

## Siroheme biosynthesis, glutamyl-tRNA => siroheme (module M00846, partly present)
1. L-Glutamyl-tRNA(Glu) => (S)-4-Amino-5-oxopentanoate. Reaction R04109 (131328025, 131330742, 131331995), as in step 2 of module M00121.
2. (S)-4-Amino-5-oxopentanoate => 5-Aminolevulinate. Reaction R02272 (131311962), as in step 3 of module M00121.
3. 5-Aminolevulinate => Porphobilinogen. Reaction R00036 (131327423), as in step 4 of module M00121.
4. Porphobilinogen => Hydroxymethylbilane. Reaction R00084 (131331242), as in step 5 of module M00121.
5. Hydroxymethylbilane => Uroporphyrinogen III. Reaction R03165 (131331169), as in step 6 of module M00121.
6. Uroporphyrinogen III => Precorrin 2. 2 S-Adenosyl-L-methionine + Uroporphyrinogen III <=> 2 S-Adenosyl-L-homocysteine + Precorrin 2 (R03194, EC 2.1.1.107). Catalysed by uroporphyrin-III C-methyltransferase: 131334278.
7. Precorrin 2 => Sirohydrochlorin. Reaction R03947. No gene is listed for this step.
8. Sirohydrochlorin => Siroheme. Siroheme + 2 H+ <=> Fe2+ + Sirohydrochlorin (R02864, EC 4.99.1.4). Catalysed by sirohydrochlorin ferrochelatase: 131300310.

## Ubiquinone biosynthesis, eukaryotes, 4-hydroxybenzoate + polyprenyl-PP => ubiquinone (module M00128, partly present)
1. 4-Hydroxybenzoate + all-trans-Polyprenyl diphosphate => 4-Hydroxy-3-polyprenylbenzoate. all-trans-Polyprenyl diphosphate + 4-Hydroxybenzoate <=> 4-Hydroxy-3-polyprenylbenzoate + Diphosphate (R05000, EC 2.5.1.39). Catalysed by 4-hydroxybenzoate polyprenyltransferase: 131300344.
2. 4-Hydroxy-3-polyprenylbenzoate => 3,4-Dihydroxy-5-polyprenylbenzoate. 4-Hydroxy-3-polyprenylbenzoate + 2 Reduced [2Fe-2S] ferredoxin + Oxygen + 2 H+ <=> 3,4-Dihydroxy-5-polyprenylbenzoate + 2 Oxidized [2Fe-2S] ferredoxin + H2O (R08770, EC 1.14.15.45). Catalysed by 4-hydroxy-3-polyprenylbenzoate 5-hydroxylase / 2-methoxy-6-polyprenylphenol 4-hydroxylase: 131300399.
3. 3,4-Dihydroxy-5-polyprenylbenzoate => 3-Methoxy-4-hydroxy-5-polyprenylbenzoate. 3,4-Dihydroxy-5-polyprenylbenzoate + S-Adenosyl-L-methionine <=> 3-Methoxy-4-hydroxy-5-polyprenylbenzoate + S-Adenosyl-L-homocysteine (R08771, EC 2.1.1.114). Catalysed by polyprenyldihydroxybenzoate methyltransferase / 3-demethylubiquinol 3-O-methyltransferase: 131329952.
4. 3-Methoxy-4-hydroxy-5-polyprenylbenzoate => 2-Polyprenyl-6-methoxyphenol. 3-Methoxy-4-hydroxy-5-polyprenylbenzoate <=> 2-Polyprenyl-6-methoxyphenol + CO2 (R08772, EC 4.1.1.130). Catalysed by 4-hydroxy-3-methoxy-5-polyprenylbenzoate decarboxylase: 131301045.
5. 2-Polyprenyl-6-methoxyphenol => 2-Methoxy-6-all-trans-polyprenyl-1,4-benzoquinol. 2-Polyprenyl-6-methoxyphenol + 2 Reduced [2Fe-2S] ferredoxin + Oxygen + 2 H+ <=> 2-Methoxy-6-all-trans-polyprenyl-1,4-benzoquinol + 2 Oxidized [2Fe-2S] ferredoxin + H2O (R13426, EC 1.14.15.46). Catalysed by 4-hydroxy-3-polyprenylbenzoate 5-hydroxylase / 2-methoxy-6-polyprenylphenol 4-hydroxylase: 131300399.
6. 2-Methoxy-6-all-trans-polyprenyl-1,4-benzoquinol => 5-Methoxy-2-methyl-3-(all-trans-polyprenyl)benzene-1,4-diol. S-Adenosyl-L-methionine + 2-Methoxy-6-all-trans-polyprenyl-1,4-benzoquinol <=> S-Adenosyl-L-homocysteine + 5-Methoxy-2-methyl-3-(all-trans-polyprenyl)benzene-1,4-diol (R09737, EC 2.1.1.201). Catalysed by 2-methoxy-6-polyprenyl-1,4-benzoquinol methylase: 131336681.
7. 5-Methoxy-2-methyl-3-(all-trans-polyprenyl)benzene-1,4-diol => 2-Polyprenyl-3-methyl-6-methoxy-1,4-benzoquinone. Reaction R13456. No gene is listed for this step.
8. 2-Polyprenyl-3-methyl-6-methoxy-1,4-benzoquinone => 2-Polyprenyl-3-methyl-5-hydroxy-6-methoxy-1,4-benzoquinone. Reaction R13408. No gene is listed for this step.
9. 2-Polyprenyl-3-methyl-5-hydroxy-6-methoxy-1,4-benzoquinone => Ubiquinone. 2-Polyprenyl-3-methyl-5-hydroxy-6-methoxy-1,4-benzoquinone + S-Adenosyl-L-methionine <=> Ubiquinone + S-Adenosyl-L-homocysteine (R08781, EC 2.1.1.64). Catalysed by polyprenyldihydroxybenzoate methyltransferase / 3-demethylubiquinol 3-O-methyltransferase: 131329952.

## Thiamine biosynthesis, plants, AIR (+ NAD+) => TMP/thiamine/TPP (module M00897, partly present)
1. Glycine + NAD+ => ADP-5-ethyl-4-methylthiazole-2-carboxylate. NAD+ + Glycine + [Protein]-L-cysteine <=> ADP-5-ethyl-4-methylthiazole-2-carboxylate + Nicotinamide + [Protein]-dehydroalanine + 3 H2O (R10685, EC 2.4.2.60). Catalysed by cysteine-dependent adenosine diphosphate thiazole synthase: 131322345, 131330436.
2. ADP-5-ethyl-4-methylthiazole-2-carboxylate => 2-(2-Carboxy-4-methylthiazol-5-yl)ethyl phosphate. Reaction R10711. No gene is listed for this step.
3. New starting compound: Aminoimidazole ribotide => 4-Amino-2-methyl-5-(phosphooxymethyl)pyrimidine. Reaction R03472. No gene is listed for this step.
4. 4-Amino-2-methyl-5-(phosphooxymethyl)pyrimidine => 4-Amino-5-hydroxymethyl-2-methylpyrimidine diphosphate. ATP + 4-Amino-2-methyl-5-(phosphooxymethyl)pyrimidine <=> ADP + 4-Amino-5-hydroxymethyl-2-methylpyrimidine diphosphate (R04509, EC 2.7.4.7). Catalysed by hydroxymethylpyrimidine kinase / phosphomethylpyrimidine kinase / thiamine-phosphate diphosphorylase: 131308778.
5. 4-Amino-5-hydroxymethyl-2-methylpyrimidine diphosphate + 2-(2-Carboxy-4-methylthiazol-5-yl)ethyl phosphate => Thiamin monophosphate. 4-Amino-5-hydroxymethyl-2-methylpyrimidine diphosphate + 2-(2-Carboxy-4-methylthiazol-5-yl)ethyl phosphate <=> Thiamin monophosphate + Diphosphate + CO2 (R10712, EC 2.5.1.3). Catalysed by hydroxymethylpyrimidine kinase / phosphomethylpyrimidine kinase / thiamine-phosphate diphosphorylase: 131308778.
6. Thiamin monophosphate => Thiamine. Thiamin monophosphate + H2O <=> Thiamine + Orthophosphate (R02135, EC 3.1.3.100). Catalysed by thiamine phosphate phosphatase / amino-HMP aminohydrolase: 131313216, 131326216.
7. Thiamine => Thiamin diphosphate. ATP + Thiamine <=> AMP + Thiamin diphosphate (R00619, EC 2.7.6.2). Catalysed by thiamine pyrophosphokinase: 131315090, 131316349.

## Ascorbate biosynthesis, animals, glucose-1P => ascorbate (module M00129, partly present)
1. D-Glucose 1-phosphate => UDP-glucose. UTP + D-Glucose 1-phosphate <=> Diphosphate + UDP-glucose (R00289, EC 2.7.7.9). Catalysed by UTP--glucose-1-phosphate uridylyltransferase: 131298320, 131302695, 131334232.
2. UDP-glucose => UDP-glucuronate. UDP-glucose + H2O + 2 NAD+ <=> UDP-glucuronate + 2 NADH + 2 H+ (R00286, EC 1.1.1.22). Catalysed by UDPglucose 6-dehydrogenase: 131299200, 131302276, 131310572.
3. UDP-glucuronate => beta-D-Glucuronoside. Reaction R01383. No gene is listed for this step.
4. beta-D-Glucuronoside => D-Glucuronate. Reaction R01478. No gene is listed for this step.
5. D-Glucuronate => L-Gulonate. L-Gulonate + NADP+ <=> D-Glucuronate + NADPH + H+ (R01481, EC 1.1.1.2). Catalysed by alcohol dehydrogenase (NADP+): 131300761, 131323127, 131323924.
6. L-Gulonate => L-Gulono-1,4-lactone. Reaction R02933. No gene is listed for this step.
7. L-Gulono-1,4-lactone => Ascorbate. L-Gulono-1,4-lactone + Oxygen <=> L-xylo-Hexulonolactone + Hydrogen peroxide (R03184, EC 1.1.3.8). Catalysed by L-gulonolactone oxidase: 131307593, 131307597, 131307628, 131316732. Then: Ascorbate <=> L-xylo-Hexulonolactone (R00647). Non-enzymatic. Alternatively: L-Gulono-1,4-lactone + Oxygen <=> Ascorbate + Hydrogen peroxide (R10053, EC 1.1.3.8). Catalysed by L-gulonolactone oxidase: 131307593, 131307597, 131307628, 131316732.

## Pantothenate biosynthesis, valine/L-aspartate => pantothenate (module M00119, partly present)
1. L-Valine <=> 3-Methyl-2-oxobutanoic acid. L-Valine + 2-Oxoglutarate <=> 3-Methyl-2-oxobutanoic acid + L-Glutamate (R01214, EC 2.6.1.42). Catalysed by branched-chain amino acid aminotransferase: 131302294, 131304088, 131329872, 131332481.
2. 3-Methyl-2-oxobutanoic acid => 2-Dehydropantoate. 5,10-Methylenetetrahydrofolate + 3-Methyl-2-oxobutanoic acid + H2O <=> Tetrahydrofolate + 2-Dehydropantoate (R01226, EC 2.1.2.11). Catalysed by 3-methyl-2-oxobutanoate hydroxymethyltransferase: 131333177, 131334635.
3. 2-Dehydropantoate => (R)-Pantoate. Reaction R02472. No gene is listed for this step.
4. New starting compound: L-Aspartate => beta-Alanine. Reaction R00489. No gene is listed for this step.
5. (R)-Pantoate + beta-Alanine => Pantothenate. ATP + (R)-Pantoate + beta-Alanine <=> AMP + Diphosphate + Pantothenate (R02473, EC 6.3.2.1). Catalysed by pantoate--beta-alanine ligase: 131313197.

## Further reactions
2-Oxo-3-hydroxy-4-phosphobutanoate <=> O-Phospho-4-hydroxy-L-threonine. O-Phospho-4-hydroxy-L-threonine + 2-Oxoglutarate <=> 2-Oxo-3-hydroxy-4-phosphobutanoate + L-Glutamate (R05085, EC 2.6.1.52). Catalysed by phosphoserine aminotransferase: 131303658.
Pyridoxine phosphate => Pyridoxal phosphate. Pyridoxine phosphate + Oxygen <=> Hydrogen peroxide + Pyridoxal phosphate (R00278, EC 1.4.3.5). Catalysed by pyridoxamine 5'-phosphate oxidase: 131307224.
L-Glutamine => Carbamoyl phosphate. 2 ATP + L-Glutamine + HCO3- + H2O <=> 2 ADP + Orthophosphate + L-Glutamate + Carbamoyl phosphate (R00575, EC 6.3.5.5). Catalysed by carbamoyl-phosphate synthase large subunit: 131317270; carbamoyl-phosphate synthase small subunit: 131336366.
Carbamoyl phosphate => N-Carbamoyl-L-aspartate. Carbamoyl phosphate + L-Aspartate <=> Orthophosphate + N-Carbamoyl-L-aspartate (R01397, EC 2.1.3.2). Catalysed by aspartate carbamoyltransferase catalytic subunit: 131301587, 131328678, 131329584.
N-Carbamoyl-L-aspartate => (S)-Dihydroorotate. (S)-Dihydroorotate + H2O <=> N-Carbamoyl-L-aspartate (R01993, EC 3.5.2.3). Catalysed by dihydroorotase: 131329506.
(S)-Dihydroorotate => Orotate. (S)-Dihydroorotate + Quinone <=> Orotate + Hydroquinone (R01868, EC 1.3.5.2). Catalysed by dihydroorotate dehydrogenase: 131300574.
Orotate + 5-Phospho-alpha-D-ribose 1-diphosphate => Orotidine 5'-phosphate. Orotidine 5'-phosphate + Diphosphate <=> Orotate + 5-Phospho-alpha-D-ribose 1-diphosphate (R01870, EC 2.4.2.10). Catalysed by uridine monophosphate synthetase: 131311516.
Orotidine 5'-phosphate => UMP. Orotidine 5'-phosphate <=> UMP + CO2 (R00965, EC 4.1.1.23). Catalysed by uridine monophosphate synthetase: 131311516.
3-Aminopropanal => beta-Alanine. 3-Aminopropanal + NAD+ + H2O <=> beta-Alanine + NADH + H+ (R00904, EC 1.2.1.3). Catalysed by aldehyde dehydrogenase (NAD+): 131298120, 131298406, 131303574, 131307290, 131310286, 131314598, 131324628.
8-Amino-7-(carboxyamino)nonanoate => Dethiobiotin. 8-Amino-7-(carboxyamino)nonanoate + ATP <=> Dethiobiotin + ADP + Orthophosphate (R12934, EC 6.3.3.3). Catalysed by bifunctional dethiobiotin synthetase / spermidine---8-amino-7-oxononanoate transaminase: 131333758.
D-Ribose 5-phosphate + D-Glyceraldehyde 3-phosphate + L-Glutamine => Pyridoxal phosphate. D-Ribose 5-phosphate + D-Glyceraldehyde 3-phosphate + L-Glutamine <=> Pyridoxal phosphate + L-Glutamate + 3 H2O + Orthophosphate (R10089, EC 4.3.3.6). Catalysed by pyridoxal 5'-phosphate synthase pdxS subunit: 131298069, 131314309, 131333650; pyridoxal 5'-phosphate synthase pdxT subunit: 131314864.
Chorismate => 4-Amino-4-deoxychorismate. Chorismate + L-Glutamine <=> 4-Amino-4-deoxychorismate + L-Glutamate (R01716, EC 2.6.1.85). Catalysed by para-aminobenzoate synthetase: 131300830.
4-Amino-4-deoxychorismate => 4-Aminobenzoate. 4-Amino-4-deoxychorismate <=> 4-Aminobenzoate + Pyruvate (R05553, EC 4.1.3.38). Catalysed by 4-amino-4-deoxychorismate lyase: 131316362, 131331569.
Phylloquinone => Phylloquinol. Phylloquinone + NADH + H+ <=> Phylloquinol + NAD+ (R03816, EC 1.6.5.2). Catalysed by NAD(P)H dehydrogenase (quinone): 131311574, 131311581, 131311590, 131311598, 131322256, 131325689, 131331430, 131336688.
Heme => Heme O. Heme + H2O + trans,trans-Farnesyl diphosphate <=> Heme O + Diphosphate (R07411, EC 2.5.1.141). Catalysed by heme o synthase: 131318674.
Heme O => Heme A. Heme O + H2O + 2 Acceptor <=> Heme A + 2 Reduced acceptor (R07412, EC 1.17.99.9). Catalysed by heme a synthase: 131321894.
GTP => 7,8-Dihydroneopterin 3'-triphosphate. GTP + H2O <=> 7,8-Dihydroneopterin 3'-triphosphate + Formate (R00424, EC 3.5.4.16). Catalysed by GTP cyclohydrolase IA: 131312700, 131319929.
4-Methyl-5-(2-phosphooxyethyl)thiazole + 4-Amino-5-hydroxymethyl-2-methylpyrimidine diphosphate => Thiamin monophosphate. 4-Amino-5-hydroxymethyl-2-methylpyrimidine diphosphate + 4-Methyl-5-(2-phosphooxyethyl)thiazole <=> Diphosphate + Thiamin monophosphate (R03223, EC 2.5.1.3). Catalysed by hydroxymethylpyrimidine kinase / phosphomethylpyrimidine kinase / thiamine-phosphate diphosphorylase: 131308778.
Menaquinone => Menaquinol. Menaquinone + H+ + NADH <=> Menaquinol + NAD+ (R02964, EC 1.6.5.2). Catalysed by NAD(P)H dehydrogenase (quinone): 131311574, 131311581, 131311590, 131311598, 131322256, 131325689, 131331430, 131336688.
NAD+ => NADP+. ATP + NAD+ <=> ADP + NADP+ (R00104, EC 2.7.1.23). Catalysed by NAD+ kinase: 131307306, 131314557, 131331481.
Dihydrofolate <=> Folate. Dihydrofolate + NAD+ <=> Folate + NADH + H+ (R02235, EC 1.5.1.3). Catalysed by dihydrofolate reductase / thymidylate synthase: 131307945, 131319431.
Folate => Tetrahydrofolate. Tetrahydrofolate + 2 NAD+ <=> Folate + 2 NADH + 2 H+ (R00937, EC 1.5.1.3). Catalysed by dihydrofolate reductase / thymidylate synthase: 131307945, 131319431.
Tetrahydrofolate <=> THF-L-glutamate. ATP + Tetrahydrofolate + L-Glutamate <=> ADP + Orthophosphate + THF-L-glutamate (R00942, EC 6.3.2.17). Catalysed by folylpolyglutamate synthase: 131300142, 131322268.
Folate => Tetrahydrofolate. Tetrahydrofolate + 2 NADP+ <=> Folate + 2 NADPH + 2 H+ (R00940, EC 1.5.1.3). Catalysed by dihydrofolate reductase / thymidylate synthase: 131307945, 131319431.
Dihydrofolate <=> Folate. Dihydrofolate + NADP+ <=> Folate + NADPH + H+ (R02236, EC 1.5.1.3). Catalysed by dihydrofolate reductase / thymidylate synthase: 131307945, 131319431.
UDP-glucuronate <=> UDP-D-galacturonate (R01385, EC 5.1.3.6). Catalysed by UDP-glucuronate 4-epimerase: 131299466, 131306500, 131320366, 131324768, 131333376, 131335607.
D-Galacturonate => L-Galactonate. L-Galactonate + NADP+ <=> D-Galacturonate + NADPH + H+ (R07676, EC 1.1.1.365). Catalysed by D-galacturonate reductase: 131301271, 131301441.
4-Amino-5-hydroxymethyl-2-methylpyrimidine => 4-Amino-2-methyl-5-(phosphooxymethyl)pyrimidine. ATP + 4-Amino-5-hydroxymethyl-2-methylpyrimidine <=> ADP + 4-Amino-2-methyl-5-(phosphooxymethyl)pyrimidine (R03471, EC 2.7.1.49). Catalysed by hydroxymethylpyrimidine kinase / phosphomethylpyrimidine kinase / thiamine-phosphate diphosphorylase: 131308778.
5-(2-Hydroxyethyl)-4-methylthiazole => 4-Methyl-5-(2-phosphooxyethyl)thiazole. ATP + 5-(2-Hydroxyethyl)-4-methylthiazole <=> ADP + 4-Methyl-5-(2-phosphooxyethyl)thiazole (R04448, EC 2.7.1.50). Catalysed by hydroxyethylthiazole kinase: 131300358.
Enzyme N6-(dihydrolipoyl)lysine <=> Enzyme N6-(lipoyl)lysine. Enzyme N6-(dihydrolipoyl)lysine + NAD+ <=> Enzyme N6-(lipoyl)lysine + NADH + H+ (R07618, EC 1.8.1.4). Catalysed by dihydrolipoyl dehydrogenase: 131316395, 131322272, 131325634.
Pyridoxal <=> Pyridoxal phosphate. Pyridoxal phosphate + H2O <=> Pyridoxal + Orthophosphate (R00173, EC 3.1.3.74). Catalysed by pyridoxal phosphate phosphatase PHOSPHO2: 131309899, 131325784, 131325786, 131325790, 131325791, 131335957.
Pyridoxal <=> Pyridoxal phosphate. ATP + Pyridoxal <=> ADP + Pyridoxal phosphate (R00174, EC 2.7.1.35). Catalysed by pyridoxine kinase: 131336446.
L-Methionine => S-Adenosyl-L-methionine. Orthophosphate + Diphosphate + S-Adenosyl-L-methionine <=> ATP + L-Methionine + H2O (R00177, EC 2.5.1.6). Catalysed by S-adenosylmethionine synthetase: 131308688, 131314899, 131320991, 131325475, 131327296.
Nicotinamide => Nicotinate. Nicotinamide + H2O <=> Nicotinate + Ammonia (R01268, EC 3.5.1.19). Catalysed by nicotinamidase: 131298275, 131308571; nicotinamidase: 131325317.
Nicotinate => Nicotinate D-ribonucleotide. Nicotinate D-ribonucleotide + Diphosphate + ADP + Orthophosphate <=> Nicotinate + 5-Phospho-alpha-D-ribose 1-diphosphate + ATP + H2O + H+ (R01724, EC 6.3.4.21). Catalysed by nicotinate phosphoribosyltransferase: 131336544.
Pyridoxine <=> Pyridoxine phosphate. ATP + Pyridoxine <=> ADP + Pyridoxine phosphate (R01909, EC 2.7.1.35). Catalysed by pyridoxine kinase: 131336446.
Pyridoxine <=> Pyridoxine phosphate. Pyridoxine + Orthophosphate <=> Pyridoxine phosphate + H2O (R01911, EC 3.1.3.74). Catalysed by pyridoxal phosphate phosphatase PHOSPHO2: 131309899, 131325784, 131325786, 131325790, 131325791, 131335957.
3-(4-Hydroxyphenyl)pyruvate => Homogentisate. 3-(4-Hydroxyphenyl)pyruvate + Oxygen <=> Homogentisate + CO2 (R02521, EC 1.13.11.27). Catalysed by 4-hydroxyphenylpyruvate dioxygenase: 131331971.
L-Cysteine => [Enzyme]-S-sulfanylcysteine. [Enzyme]-cysteine + L-Cysteine <=> [Enzyme]-S-sulfanylcysteine + L-Alanine (R07460, EC 2.8.1.7). Catalysed by cysteine desulfurase: 131335651.
THF-polyglutamate <=> THF-polyglutamate. ATP + THF-polyglutamate(n) + L-Glutamate <=> ADP + Orthophosphate + THF-polyglutamate(n+1) (R04241, EC 6.3.2.17). Catalysed by folylpolyglutamate synthase: 131300142, 131322268.
THF-polyglutamate => Tetrahydrofolate. THF-polyglutamate + (n-1) H2O <=> Tetrahydrofolate + (n-1) L-Glutamate (R04242, EC 3.4.19.9). Catalysed by gamma-glutamyl hydrolase: 131331493.

## Modules complete in this genome
Tocopherol/tocotorienol biosynthesis, homogentisate + phytyl/geranylgeranyl-PP => tocopherol/tocotorienol (M00112)
Riboflavin biosynthesis, plants and bacteria, GTP => riboflavin/FMN/FAD (M00125)
Tetrahydrofolate biosynthesis, GTP => THF (M00126)
Adenine ribonucleotide biosynthesis, IMP => ADP,ATP (M00049)
Pyrimidine ribonucleotide biosynthesis, UMP => UDP/UTP,CDP/CTP (M00052)
C1-unit interconversion, prokaryotes (M00140)
Ascorbate biosynthesis, plants, fructose-6P => ascorbate (M00114)
NAD biosynthesis, aspartate => quinolinate => NAD (M00115)
Glutathione biosynthesis, glutamate => glutathione (M00118)
Coenzyme A biosynthesis, pantothenate => CoA (M00120)
Heme biosynthesis, plants and bacteria, glutamate => heme (M00121)
Biotin biosynthesis, pimeloyl-ACP/CoA => biotin (M00123)
Lipoic acid biosynthesis, plants and bacteria, octanoyl-ACP => dihydrolipoyl-E2/H (M00881)
Lipoic acid biosynthesis, eukaryotes, octanoyl-ACP => dihydrolipoyl-H (M00882)
Molybdenum cofactor biosynthesis, GTP => molybdenum cofactor (M00880)
Phylloquinone biosynthesis, chorismate (+ phytyl-PP) => phylloquinol (M00932)
Plastoquinone biosynthesis, homogentisate + solanesyl-PP => plastoquinol (M00933)
Pyridoxal phosphate biosynthesis, R5P + glyceraldehyde-3P + glutamine => pyridoxal-P (M00916)
